bin22.mdl (vicru93/Community-scale-metabolic-modelling-in-AD): Glycine, serine and threonine metabolism
Organism: an organism or community that the file does not name
21 reactions and 43 genes.
The model file names no subsystems; reactions are grouped by the subsystem or pathway that their identifiers have in BiGG, VMH, KEGG or MetaCyc, so a group may be only a fragment of its pathway.

1. ATP:L-aspartate 4-phosphotransferase, EC 2.7.2.4
   ATP + L-Aspartate <=> ADP + 4-Phospho-L-aspartate  (cytosol)
   Genes: Bifidobacterium_thermacidophilum_Num2.CDS.1631 and Bifidobacterium_thermacidophilum_Num2.CDS.1630_mRNA and Bifidobacterium_thermacidophilum_Num2.CDS.1630 and Bifidobacterium_thermacidophilum_Num2.CDS.1631_mRNA
   Rhea 23779; KEGG R00480; MetaNetX MNXR96085

2. L-Aspartate-4-semialdehyde:NADP+ oxidoreductase (phosphorylating), EC 1.2.1.11
   NADPH + H+ + 4-Phospho-L-aspartate => NADP + Phosphate + L-Aspartate4-semialdehyde  (cytosol)
   Genes: Bifidobacterium_thermacidophilum_Num2.CDS.1629 and Bifidobacterium_thermacidophilum_Num2.CDS.1629_mRNA
   Rhea 24287; KEGG R02291; MetaNetX MNXR96039

3. L-Homoserine:NAD+ oxidoreductase, EC 1.1.1.3
   NAD + L-Homoserine <=> NADH + H+ + L-Aspartate4-semialdehyde  (cytosol)
   Genes: Bifidobacterium_thermacidophilum_Num2.CDS.837_mRNA and Bifidobacterium_thermacidophilum_Num2.CDS.837
   Rhea 15760; KEGG R01773; MetaNetX MNXR100735

4. L-Homoserine:NADP+ oxidoreductase, EC 1.1.1.3
   NADP + L-Homoserine <=> NADPH + H+ + L-Aspartate4-semialdehyde  (cytosol)
   Genes: Bifidobacterium_thermacidophilum_Num2.CDS.837_mRNA and Bifidobacterium_thermacidophilum_Num2.CDS.837
   Rhea 15759, 15764; KEGG R01775; MetaNetX MNXR100734

5. ATP:(R)-glycerate 3-phosphotransferase, EC 2.7.1.31
   ATP + Glycerate => ADP + H+ + 3-Phosphoglycerate  (cytosol)
   Genes: Bifidobacterium_thermacidophilum_Num2.CDS.664_mRNA and Bifidobacterium_thermacidophilum_Num2.CDS.664
   Rhea 23517, 23519; KEGG R01514; MetaNetX MNXR141891, MNXR100328

6. 3-Phospho-D-glycerate:NAD+ 2-oxidoreductase, EC 1.1.1.95
   NAD + 3-Phosphoglycerate <=> NADH + H+ + 3-Phosphonooxypyruvate  (cytosol)
   Genes: Bifidobacterium_thermacidophilum_Num2.CDS.1719_mRNA and Bifidobacterium_thermacidophilum_Num2.CDS.1763_mRNA and Bifidobacterium_thermacidophilum_Num2.CDS.1545_mRNA and Bifidobacterium_thermacidophilum_Num2.CDS.1719 and Bifidobacterium_thermacidophilum_Num2.CDS.1763 and Bifidobacterium_thermacidophilum_Num2.CDS.1545
   Rhea 12644; KEGG R01513; MetaNetX MNXR102527, MNXR132639

7. 3-Phosphoserine:2-oxoglutarate aminotransferase, EC 2.6.1.52
   2-Oxoglutarate + phosphoserine <=> L-Glutamate + 3-Phosphonooxypyruvate  (cytosol)
   Genes: Bifidobacterium_thermacidophilum_Num2.CDS.1292 and Bifidobacterium_thermacidophilum_Num2.CDS.1292_mRNA
   Rhea 14332; KEGG R04173; MetaNetX MNXR103225

8. ATP:L-homoserine O-phosphotransferase, EC 2.7.1.39
   ATP + L-Homoserine => ADP + H+ + O-Phospho-L-homoserine  (cytosol)
   Genes: Bifidobacterium_thermacidophilum_Num2.CDS.838_mRNA and Bifidobacterium_thermacidophilum_Num2.CDS.838
   Rhea 13988; KEGG R01771; MetaNetX MNXR100737

9. O-phospho-L-homoserine phosphate-lyase (adding water;L-threonine-forming), EC 4.2.99.2, 4.2.3.1
   H2O + O-Phospho-L-homoserine => Phosphate + L-Threonine  (cytosol)
   Genes: Bifidobacterium_thermacidophilum_Num2.CDS.1002_mRNA and Bifidobacterium_thermacidophilum_Num2.CDS.1002
   Rhea 10843, 10841; KEGG R01466; MetaNetX MNXR104846

10. L-threonine ammonia-lyase (2-oxobutanoate-forming), EC 4.3.1.19
   L-Threonine => NH3 + 2-Oxobutyrate  (cytosol)
   Genes: Bifidobacterium_thermacidophilum_Num2.CDS.899
   Rhea 22111, 22109; KEGG R00996; MetaNetX MNXR104714

11. L-threonine acetaldehyde-lyase (glycine-forming), EC 4.1.2.5
   L-Threonine <=> Glycine + Acetaldehyde  (cytosol)
   Genes: Bifidobacterium_thermacidophilum_Num2.CDS.1515 and Bifidobacterium_thermacidophilum_Num2.CDS.1515_mRNA
   Rhea 19626, 19628; KEGG R00751; MetaNetX MNXR104833

12. L-Allothreonine acetaldehyde-lyase, EC 4.1.2.48, 4.1.2.5, 4.1.2.49
   L-Allothreonine <=> Glycine + Acetaldehyde  (cytosol)
   Genes: Bifidobacterium_thermacidophilum_Num2.CDS.1515 and Bifidobacterium_thermacidophilum_Num2.CDS.1515_mRNA
   Rhea 26210, 26212; KEGG R06171; MetaNetX MNXR104834

13. Succinyl-CoA:glycine C-succinyl-transferase(decarboxylating), EC 2.3.1.37
   Glycine + H+ + Succinyl-CoA => CoA + CO2 + 5-Aminolevulinate  (cytosol)
   Rhea 12922, 12924; KEGG R00830; MetaNetX MNXR95695

14. O-phospho-L-serine phosphohydrolase, EC 3.1.3.3
   H2O + phosphoserine => Phosphate + L-Serine  (cytosol)
   Genes: Bifidobacterium_thermacidophilum_Num2.CDS.1396_mRNA and Bifidobacterium_thermacidophilum_Num2.CDS.1396
   Rhea 21209, 21211; KEGG R00582; MetaNetX MNXR103260

15. L-serine ammonia-lyase, EC 4.3.1.19, 4.3.1.17
   L-Serine => NH3 + Pyruvate  (cytosol)
   Genes: Bifidobacterium_thermacidophilum_Num2.CDS.899 or Bifidobacterium_thermacidophilum_Num2.CDS.1591
   Rhea 19170, 19172; KEGG R00220; MetaNetX MNXR104339

16. L-serine hydro-lyase [adding 1-C-(indol-3-yl)glycerol 3-phosphate; L-tryptophan and glyceraldehyde-3-phosphate-forming], EC 4.2.1.20
   L-Serine + Indoleglycerol phosphate => H2O + L-Tryptophan + Glyceraldehyde3-phosphate  (cytosol)
   Genes: Bifidobacterium_thermacidophilum_Num2.CDS.210_mRNA and Bifidobacterium_thermacidophilum_Num2.CDS.211 and Bifidobacterium_thermacidophilum_Num2.CDS.210 and Bifidobacterium_thermacidophilum_Num2.CDS.211_mRNA
   Rhea 10535, 10533; KEGG R02722; MetaNetX MNXR104343

17. L-serine hydro-lyase (adding homocysteine; L-cystathionine-forming), EC 4.2.1.22
   L-Serine + Homocysteine <=> H2O + (2R)-2-azaniumyl-4-{[(2R)-2-azaniumyl-2-carboxylatoethyl]sulfanyl}butanoate  (cytosol)
   Genes: Bifidobacterium_thermacidophilum_Num2.CDS.1548 and Bifidobacterium_thermacidophilum_Num2.CDS.1548_mRNA
   Rhea 10115; KEGG R01290; MetaNetX MNXR138197

18. S-aminomethyldihydrolipoylprotein:(6S)-tetrahydrofolate aminomethyltransferase (ammonia-forming), EC 2.1.2.10
   Tetrahydrofolate + S-Aminomethyldihydrolipoylprotein => NH3 + 5-10-Methylenetetrahydrofolate + Dihydrolipolprotein  (cytosol)
   Genes: Bifidobacterium_thermacidophilum_Num2.CDS.1378 and Bifidobacterium_thermacidophilum_Num2.CDS.1378_mRNA
   Rhea 16948; KEGG R04125; MetaNetX MNXR142211, MNXR139249

19. dihydrolipoylprotein:NAD+ oxidoreductase, EC 1.8.1.4
   NAD + Dihydrolipolprotein <=> NADH + H+ + Lipoylprotein  (cytosol)
   Genes: Bifidobacterium_thermacidophilum_Num2.CDS.954_mRNA and Bifidobacterium_thermacidophilum_Num2.CDS.954
   KEGG R03815; MetaNetX MNXR100069

20. L-cystathionine cysteine-lyase (deaminating; 2-oxobutanoate-forming), EC 4.4.1.1
   H2O + Cystathionine => NH3 + L-Cysteine + 2-Oxobutyrate  (cytosol)
   Genes: Bifidobacterium_thermacidophilum_Num2.CDS.669_mRNA and Bifidobacterium_thermacidophilum_Num2.CDS.1549_mRNA and Bifidobacterium_thermacidophilum_Num2.CDS.669 and Bifidobacterium_thermacidophilum_Num2.CDS.1549
   Rhea 14008; KEGG R01001; MetaNetX MNXR134246, MNXR97012

21. choline dehydrogenase, EC 1.1.1.1
   NAD + Choline <=> NADH + H+ + Betaine aldehyde  (cytosol)
   Genes: Bifidobacterium_thermacidophilum_Num2.CDS.595
   Rhea 33054, 33052; KEGG R08557; MetaNetX MNXR96697

Genes: Bifidobacterium_thermacidophilum_Num2.CDS.899, Bifidobacterium_thermacidophilum_Num2.CDS.1591, Bifidobacterium_thermacidophilum_Num2.CDS.954_mRNA, Bifidobacterium_thermacidophilum_Num2.CDS.954, Bifidobacterium_thermacidophilum_Num2.CDS.1631, Bifidobacterium_thermacidophilum_Num2.CDS.1630_mRNA, Bifidobacterium_thermacidophilum_Num2.CDS.1630, Bifidobacterium_thermacidophilum_Num2.CDS.1631_mRNA, Bifidobacterium_thermacidophilum_Num2.CDS.664_mRNA, Bifidobacterium_thermacidophilum_Num2.CDS.664, Bifidobacterium_thermacidophilum_Num2.CDS.837_mRNA, Bifidobacterium_thermacidophilum_Num2.CDS.837, Bifidobacterium_thermacidophilum_Num2.CDS.1629, Bifidobacterium_thermacidophilum_Num2.CDS.1629_mRNA, Bifidobacterium_thermacidophilum_Num2.CDS.838_mRNA, Bifidobacterium_thermacidophilum_Num2.CDS.838, Bifidobacterium_thermacidophilum_Num2.CDS.1396_mRNA, Bifidobacterium_thermacidophilum_Num2.CDS.1396, Bifidobacterium_thermacidophilum_Num2.CDS.1002_mRNA, Bifidobacterium_thermacidophilum_Num2.CDS.1002, Bifidobacterium_thermacidophilum_Num2.CDS.1719_mRNA, Bifidobacterium_thermacidophilum_Num2.CDS.1763_mRNA, Bifidobacterium_thermacidophilum_Num2.CDS.1545_mRNA, Bifidobacterium_thermacidophilum_Num2.CDS.1719, Bifidobacterium_thermacidophilum_Num2.CDS.1763, Bifidobacterium_thermacidophilum_Num2.CDS.1545, Bifidobacterium_thermacidophilum_Num2.CDS.1378, Bifidobacterium_thermacidophilum_Num2.CDS.1378_mRNA, Bifidobacterium_thermacidophilum_Num2.CDS.669_mRNA, Bifidobacterium_thermacidophilum_Num2.CDS.1549_mRNA, Bifidobacterium_thermacidophilum_Num2.CDS.669, Bifidobacterium_thermacidophilum_Num2.CDS.1549, Bifidobacterium_thermacidophilum_Num2.CDS.1515, Bifidobacterium_thermacidophilum_Num2.CDS.1515_mRNA, Bifidobacterium_thermacidophilum_Num2.CDS.595, Bifidobacterium_thermacidophilum_Num2.CDS.210_mRNA, Bifidobacterium_thermacidophilum_Num2.CDS.211, Bifidobacterium_thermacidophilum_Num2.CDS.210, Bifidobacterium_thermacidophilum_Num2.CDS.211_mRNA, Bifidobacterium_thermacidophilum_Num2.CDS.1292, Bifidobacterium_thermacidophilum_Num2.CDS.1292_mRNA, Bifidobacterium_thermacidophilum_Num2.CDS.1548, Bifidobacterium_thermacidophilum_Num2.CDS.1548_mRNA